Base excision repair - Brucella canis HSK A52141
KEGG pathway bsk03410
Organism: Brucella canis HSK A52141 (Prokaryotes > Bacteria > Alphaproteobacteria > Brucella)
Projected from a reference pathway through KEGG orthologs, so not all of it need apply to this organism.
Class: Genetic Information Processing > Replication and repair

Base excision repair (BER) is the predominant DNA damage repair pathway for the processing of small base lesions, derived from oxidation and alkylation damages. BER is normally defined as DNA repair initiated by lesion-specific DNA glycosylases and completed by either of the two sub-pathways: short-patch BER where only one nucleotide is replaced and long-patch BER where 2-13 nucleotides are replaced. Each sub-pathway of BER relies on the formation of protein complexes that assemble at the site of the DNA lesion and facilitate repair in a coordinated fashion. This process of complex formation appears to provide an increase in specificity and efficiency to the BER pathway, thereby facilitating the maintenance of genome integrity by preventing the accumulation of highly toxic repair intermediates.

Genes:
* BCA52141_I1425: endonuclease III [K10773; EC 3.2.2.-, 4.2.99.18]
* BCA52141_I0901: A/G-specific adenine glycosylase [K03575; EC 3.2.2.31]
* BCA52141_I1703: formamidopyrimidine-DNA glycosylase [K10563; EC 3.2.2.23, 4.2.99.18]
* BCA52141_I2563: DNA-3-methyladenine glycosylase II [K01247; EC 3.2.2.21]
* BCA52141_II0954: DNA-3-methyladenine glycosylase I [K01246; EC 3.2.2.20]
* BCA52141_I0683: uracil-DNA glycosylase superfamily protein [K21929; EC 3.2.2.27]
* BCA52141_I0715: uracil-DNA glycosylase, family 4 [K21929; EC 3.2.2.27]
* BCA52141_I0332: exodeoxyribonuclease III Xth [K01142; EC 3.1.11.2]
* BCA52141_I2003: exodeoxyribonuclease III [K01142; EC 3.1.11.2]
* BCA52141_I1494: DNA polymerase I [K02335; EC 2.7.7.7]
* BCA52141_I3155: single-stranded-DNA-specific exonuclease RecJ [K07462; EC 3.1.-.-]
* BCA52141_I2911: DNA ligase, NAD-dependent [K01972; EC 6.5.1.2]
